# Cardiolipin Biosynthesis CL(22:5(7Z,10Z,13Z,16Z,19Z)/16:0/18:4(6Z,9Z,12Z,15Z)/14:0) (SMP0683550)

Organism: Rattus norvegicus
Category: Metabolite Pathway / Metabolic
Propagated by homology from SMP0234

## Summary
Cardiolipin (CL) is an important component of the inner mitochondrial membrane where it constitutes about 20% of the total lipid composition. It is essential for the optimal function of numerous enzymes that are involved in mitochondrial energy metabolism (Wikipedia). Cardiolipin biosynthesis occurs mainly in the mitochondria, but there also exists an alternative synthesis route for CDP-diacylglycerol that takes place in the endoplasmic reticulum. This second route may supplement this pathway. All membrane-localized enzymes are coloured dark green in the image. First, dihydroxyacetone phosphate (or glycerone phosphate) from glycolysis is used by the cytosolic enzyme glycerol-3-phosphate dehydrogenase [NAD(+)] to synthesize sn-glycerol 3-phosphate. Second, the mitochondrial outer membrane enzyme glycerol-3-phosphate acyltransferase esterifies an acyl-group to the sn-1 position of sn-glycerol 3-phosphate to form 1-acyl-sn-glycerol 3-phosphate (lysophosphatidic acid or LPA). Third, the enzyme 1-acyl-sn-glycerol-3-phosphate acyltransferase converts LPA into phosphatidic acid (PA or 1,2-diacyl-sn-glycerol 3-phosphate) by esterifying an acyl-group to the sn-2 position of the glycerol backbone. PA is then transferred to the inner mitochondrial membrane to continue cardiolipin synthesis. Fourth, magnesium-dependent phosphatidate cytidylyltransferase catalyzes the conversion of PA into CDP-diacylglycerol. Fifth, CDP-diacylglycerol--glycerol-3-phosphate 3-phosphatidyltransferase synthesizes phosphatidylglycerophosphate (PGP). Sixth, phosphatidylglycerophosphatase and protein-tyrosine phosphatase dephosphorylates PGP to form phosphatidylglycerol (PG). Last, cardiolipin synthase catalyzes the synthesis of cardiolipin by transferring a phosphatidyl group from a second CDP-diacylglycerol to PG. It requires a divalent metal cation cofactor.

## References
PMID 15057822, PMID 22673903, PMID 15489334, PMID 15632090